Pathway: Selenocompound metabolism - Mycobacterium tuberculosis KZN 605
KEGG pathway mtz00450
Organism: Mycobacterium tuberculosis KZN 605 (Prokaryotes > Bacteria > Actinomycetota > Mycobacterium)
Derived from the reference map by orthology, which does not show that the pathway is active here.
Class: Metabolism > Metabolism of other amino acids

Reactions:
L-Selenocysteine => L-Alanine + Hydrogen selenide. L-Selenocysteine + Reduced acceptor <=> Hydrogen selenide + L-Alanine + Acceptor (R03599, EC 4.4.1.16). Catalysed by cysteine desulfurase / selenocysteine lyase: TBXG_002497.
Selenate => Adenylyl selenate. ATP + Selenate <=> Diphosphate + Adenylyl selenate (R04929, EC 2.7.7.4). Catalysed by bifunctional enzyme CysN/CysC: TBXG_002675; sulfate adenylyltransferase subunit 2: TBXG_002676.
L-Selenocysteine => L-Selenocystathionine. O-Phosphorylhomoserine + L-Selenocysteine <=> L-Selenocystathionine + Orthophosphate (R04944, EC 2.5.1.48). Catalysed by cystathionine gamma-synthase: TBXG_002888.
L-Selenocystathionine => Selenohomocysteine. L-Selenocystathionine + H2O <=> Selenohomocysteine + Ammonia + Pyruvate (R04941, EC 4.4.1.13). Catalysed by cysteine-S-conjugate beta-lyase: TBXG_000075, TBXG_001673.
Selenohomocysteine => L-Selenomethionine. Selenohomocysteine + 5-Methyltetrahydropteroyltri-L-glutamate <=> L-Selenomethionine + Tetrahydropteroyltri-L-glutamate (R09365, EC 2.1.1.13). Catalysed by 5-methyltetrahydrofolate--homocysteine methyltransferase: TBXG_001840.
L-Selenomethionine => Selenomethionyl-tRNA(Met). ATP + L-Selenomethionine + tRNA(Met) <=> AMP + Diphosphate + Selenomethionyl-tRNA(Met) (R04773, EC 6.1.1.10). Catalysed by methionyl-tRNA synthetase: TBXG_002960.
L-Selenocysteine => L-Selenocystathionine. O-Succinyl-L-homoserine + L-Selenocysteine <=> L-Selenocystathionine + Succinate (R04946, EC 2.5.1.48). Catalysed by cystathionine gamma-synthase: TBXG_002888.
Selenite => Hydrogen selenide. Hydrogen selenide + 3 NADP+ + 3 H2O <=> Selenite + 3 NADPH + 5 H+ (R03596, EC 1.8.1.9). Catalysed by thioredoxin reductase (NADPH): TBXG_003931, TBXG_002490.
Methylselenic acid => Methaneselenol. 2 NADPH + 2 H+ + Methylselenic acid <=> 2 NADP+ + 2 H2O + Methaneselenol (R09372, EC 1.8.1.9). Catalysed by thioredoxin reductase (NADPH): TBXG_003931, TBXG_002490.
